SRR9275443.asm1 (Gibbons-Lab/2021_microbiome_course_data): Redox Metabolism
Organism: an organism or community that the file does not name
5 reactions and 6 genes.
The model file names no subsystems; reactions are grouped by the subsystem or pathway that their identifiers have in BiGG, VMH, KEGG or MetaCyc, so a group may be only a fragment of its pathway.

1. Aldehyde dehydrogenase  formaldehyde  NAD, EC 1.2.1.46
   Formaldehyde + H2O + NAD+ → Formate + 2 H+ + NADH  (cytosol)
   Genes: k141_15_7 or k141_19_133 or k141_19_168 or k141_56_158
   Rhea 16425, 16426; KEGG R00604; MetaNetX MNXR95732

2. FORMCOAL
   ATP + CoA + Formate ⇌ AMP + Formyl-CoA(4-) + Diphosphate  (cytosol)
   MetaNetX MNXR99618

3. Formyl coa hydrolase, EC 3.1.2.10
   Formyl-CoA(4-) + H2O → CoA + Formate + H+  (cytosol)
   Genes: k141_56_48
   Rhea 19741, 19742; KEGG R00521; MetaNetX MNXR99473

4. CMCBTFL
   Carboxymycobactin T (R=8 carbon, final carbon is carboxyl group) [cytosol] + Iron (Fe3+) [extracellular space] → Iron(III) chelated carboxymycobactin T (R=8 carbon, final carbon is carboxyl group) [cytosol]
   Genes: k141_39_54
   MetaNetX MNXR96798

5. CMCBTFU
   Iron(III) chelated carboxymycobactin T (R=8 carbon, final carbon is carboxyl group) → Carboxymycobactin T (R=8 carbon, final carbon is carboxyl group) + Iron (Fe3+) + H+  (cytosol)
   Genes: k141_39_54
   MetaNetX MNXR96799

Genes: k141_15_7, k141_19_133, k141_19_168, k141_56_158, k141_39_54, k141_56_48